One subsystem of MGYG000316747.gff (ParkinsonLab/ChickenGIT_modeling), a genome-scale metabolic model of an organism or community that the file does not name: 4 reactions and 3 genes.

reaction | equation | compartment | EC | gene rule | PMID
Ethanol:NADP+ oxidoreductase | NADP + Ethanol ⇌ H+ + NADPH + Acetaldehyde | cytosol | 1.1.1.2 | MGYG000316747_1_47276_48424 | -
Glycerol:NADP+ oxidoreductase | NADP + Glycerol ⇌ H+ + NADPH + D-Glyceraldehyde | cytosol | 1.1.1.21, 1.1.1.139 | MGYG000316747_1_47276_48424 or MGYG000316747_28_17714_16878 or MGYG000316747_3_54326_53493 | -
indole-3-ethanol:NADP+ oxidoreductase | NADP + Tryptophol ⇌ H+ + NADPH + Indoleacetaldehyde | cytosol | 1.1.1.2 | MGYG000316747_1_47276_48424 | -
6-Hydroxyhexanoate:NADP+ oxidoreductase | NADP + 6-Hydroxyhexanoate ⇌ H+ + NADPH + 6-Oxohexanoate | cytosol | 1.1.1.2 | MGYG000316747_1_47276_48424 | -

Subsystem: erythritol biosynthesis I